Citric acid cycle in Acinetobacter baumannii IS 235
Subsystem of AGORA2 Acinetobacter baumannii IS 235, a genome-scale metabolic model of Acinetobacter baumannii IS 235, version 2.01. It holds 19 reactions and 22 genes.

reaction | equation | compartment | EC | gene rule | PMID
succinate dehyrdogenase | FADH2 + Ubiquinone-8 ⇌ FAD + Ubiquinol-8 | cytosol | 1.3.99.1 | (ACINIS235_RS08950 and ACINIS235_RS08945) or ACINIS235_RS08935 or ACINIS235_RS08940 | -
3-Carboxy-1-hydroxypropyl-ThPP:lipoamide | 3-Carboxy-1-hydroxypropyl-ThPP + lipoamide ⇌ S-Succinyldihydrolipoamide + Thiamine diphosphate | cytosol | 1.2.4.2 | 903905.3.817_11.peg or 903905.3.818_12.peg or 903905.3.819_13.peg | -
2-oxoglutarate dehydrogenase | 2-Oxoglutarate + H+ + Thiamine diphosphate → 3-Carboxy-1-hydroxypropyl-ThPP + CO2 | cytosol | 1.2.4.2 | 903905.3.817_11.peg or 903905.3.818_12.peg or 903905.3.819_13.peg | -
aconitase (half-reaction A, Citrate hydro-lyase) | Citrate ⇌ cis-Aconitate + H2O | cytosol | 4.2.1.3 | ACINIS235_RS19070 or (ACINIS235_RS12265 and ACINIS235_RS19070) | -
aconitase (half-reaction B, Isocitrate hydro-lyase) | cis-Aconitate + H2O ⇌ Isocitrate | cytosol | 4.2.1.3 | ACINIS235_RS19070 or (ACINIS235_RS19070 and ACINIS235_RS12265) | -
Isocitrate Dehydrogenase (NADP) | Isocitrate + NADP+ → 2-Oxoglutarate + CO2 + NADPH | cytosol | 1.1.1.42 | 903905.3.2521_10.peg or 903905.3.2521_10.peg or 903905.3.2523_7.peg | -
Isocitrate lyase | Isocitrate → glyoxylate + Succinate | cytosol | 4.1.3.1 | 903905.3.2025_41.peg | -
succinate dehydrogenase | FAD + Succinate → FADH2 + Fumarate | cytosol | - | - | -
fumarate reductase | Fumarate + Ubiquinol-8 → Ubiquinone-8 + Succinate | cytosol | 1.3.99.1 | - | -
succinate dehydrogenase (irreversible) | Ubiquinone-8 + Succinate → Fumarate + Ubiquinol-8 | cytosol | 1.3.5.2 | 903905.3.812_29.peg or 903905.3.813_33.peg | -
Fumarase | Fumarate + H2O ⇌ L-malate | cytosol | 4.2.1.2 | 903905.3.1428_34.peg or 903905.3.2788_36.peg | -
(S)-Malate:FAD oxidoreductase, irreversible | FAD + L-malate → FADH2 + Oxaloacetate | cytosol | - | ACINIS235_RS15285 | -
citrate synthase | Acetyl-CoA + H2O + Oxaloacetate → Citrate + CoA + H+ | cytosol | 2.3.3.1, 2.3.3.16, 2.3.3.3 | - | -
Oxaloacetate synthase, reversible | Citrate + CoA + H+ ⇌ Acetyl-CoA + H2O + Oxaloacetate | cytosol | 2.3.3.1, 2.3.3.3, 4.1.3.7 | 903905.3.811.peg | -
Malate Dehydrogenase | L-malate + NAD+ ⇌ H+ + NADH + Oxaloacetate | cytosol | 1.1.1.299, 1.1.1.37 | 903905.3.203_38.peg | -
malic enzyme (NAD) | L-malate + NAD+ → CO2 + NADH + Pyruvate | cytosol | 1.1.1.38 | ACINIS235_RS08310 | -
succinate dehydrogenase (irreversible) (menaquinone8) | Menaquinone 8 + Succinate → Fumarate + Menaquinol 8 | cytosol | - | 903905.3.812_29.peg or 903905.3.813_33.peg | -
succinyl-CoA synthetase (ADP-forming) | ATP + CoA + Succinate ⇌ ADP + phosphate + Succinyl-CoA | cytosol | 6.2.1.5 | 903905.3.820_21.peg or 903905.3.821_20.peg | -
succinyl-CoA:enzyme N6-(dihydrolipoyl)lysine S-succinyltransferase, irreversible | dihydrolipoamide + Succinyl-CoA → S-Succinyldihydrolipoamide + CoA | cytosol | - | 903905.3.817_11.peg or 903905.3.818_12.peg or 903905.3.819_13.peg | -

Genes: 903905.3.817_11.peg, 903905.3.818_12.peg, 903905.3.819_13.peg, ACINIS235_RS19070, ACINIS235_RS12265, 903905.3.1428_34.peg, 903905.3.2788_36.peg, 903905.3.2521_10.peg, 903905.3.2523_7.peg, 903905.3.2025_41.peg, ACINIS235_RS15285, 903905.3.203_38.peg, ACINIS235_RS08310, 903905.3.811.peg, ACINIS235_RS08950, ACINIS235_RS08945, ACINIS235_RS08935, ACINIS235_RS08940, 903905.3.812_29.peg, 903905.3.813_33.peg, 903905.3.820_21.peg, 903905.3.821_20.peg